Pentose phosphate pathway in an organism or community that the file does not name
Subsystem of bin.5.permissive (franciscozorrilla/metaGEM), a genome-scale metabolic model of an organism or community that the file does not name. It holds 8 reactions and 4 genes.
The model file names no subsystems; reactions are grouped by the subsystem or pathway that their identifiers have in BiGG, VMH, KEGG or MetaCyc, so a group may be only a fragment of its pathway.

- 6-Phospho-D-gluconate + NADP+ → CO2 + NADPH + D-Ribulose 5-phosphate in the cytosol. Phosphogluconate dehydrogenase (EC 1.1.1.44), no gene assigned.
- D-Ribulose 5-phosphate ⇌ D-Xylulose 5-phosphate in the cytosol. Ribulose 5-phosphate 3-epimerase (EC 5.1.3.1), encoded by NODE_73_length_5942_cov_2_317819.
- Alpha-D-Ribose 5-phosphate + D-Xylulose 5-phosphate ⇌ Glyceraldehyde 3-phosphate + Sedoheptulose 7-phosphate in the cytosol. Transketolase (EC 2.2.1.1), encoded by NODE_68_length_5971_cov_2_832657 or NODE_9_length_12774_cov_2_281862.
- D-Erythrose 4-phosphate + D-Xylulose 5-phosphate ⇌ D-Fructose 6-phosphate + Glyceraldehyde 3-phosphate in the cytosol. Transketolase (EC 2.2.1.1), encoded by NODE_68_length_5971_cov_2_832657 or NODE_9_length_12774_cov_2_281862.
- Glyceraldehyde 3-phosphate + Sedoheptulose 7-phosphate ⇌ D-Erythrose 4-phosphate + D-Fructose 6-phosphate in the cytosol. Transaldolase (EC 2.2.1.2), no gene assigned.
- Sedoheptulose 1,7-bisphosphate ⇌ Dihydroxyacetone phosphate + D-Erythrose 4-phosphate in the cytosol. Sedoheptulose 1,7-bisphosphate D-glyceraldehyde-3-phosphate-lyase (EC 4.1.2.13), no gene assigned.
- ATP + Sedoheptulose 7-phosphate → ADP + H+ + Sedoheptulose 1,7-bisphosphate in the cytosol. Phosphofructokinase (s7p) (EC 2.7.1.11), encoded by NODE_41_length_7230_cov_2_619791.
- Alpha-D-Ribose 5-phosphate ⇌ D-Ribulose 5-phosphate in the cytosol. Ribose-5-phosphate isomerase (EC 5.3.1.6), no gene assigned.